Bl_obeum_A2162 (cumbof/muODE): adenine and adenosine salvage III
Organism: an organism or community that the file does not name
13 reactions and 2 genes.

1. Adenosine:phosphate alpha-D-ribosyltransferase (rxn01138_c0), EC 2.4.2.1
   Phosphate + Adenosine <-> Adenine + Ribose 1-phosphate  (cytosol)
   Genes: NZ_DS483518_1_75
   KEGG R01561; MetaNetX MNXR103343

2. AMP:diphosphate phospho-D-ribosyltransferase (rxn00139_c0), EC 2.4.2.7
   PRPP + Adenine -> H+ + AMP + PPi  (cytosol)
   Genes: NZ_DS483518_1_177
   KEGG R00190; MetaNetX MNXR95482

3. Deoxyadenosine:orthophosphate ribosyltransferase (rxn01859_c0), EC 2.4.2.1
   Phosphate + Deoxyadenosine <-> Adenine + deoxyribose-1-phosphate  (cytosol)
   Genes: NZ_DS483518_1_75
   KEGG R02557; MetaNetX MNXR103344

4. Deoxyguanosine:orthophosphate ribosyltransferase (rxn01446_c0), EC 2.4.2.1
   Phosphate + Deoxyguanosine <-> Guanine + deoxyribose-1-phosphate  (cytosol)
   Genes: NZ_DS483518_1_75
   KEGG R01969; MetaNetX MNXR103346

5. GMP:diphosphate 5-phospho-alpha-D-ribosyltransferase (rxn00915_c0), EC 2.4.2.7
   PRPP + Guanine -> H+ + PPi + GMP  (cytosol)
   Genes: NZ_DS483518_1_177
   KEGG R01229; MetaNetX MNXR100409

6. guanosine:phosphate alpha-D-ribosyltransferase (rxn01548_c0), EC 2.4.2.1
   Phosphate + Guanosine <-> Ribose 1-phosphate + Guanine  (cytosol)
   Genes: NZ_DS483518_1_75
   KEGG R02147; MetaNetX MNXR103345

7. inosine:phosphate alpha-D-ribosyltransferase (rxn01358_c0), EC 2.4.2.1
   Phosphate + Inosine <-> Ribose 1-phosphate + HYXN  (cytosol)
   Genes: NZ_DS483518_1_75
   KEGG R01863; MetaNetX MNXR103347

8. Deoxyinosine:orthophosphate ribosyltransferase (rxn01985_c0), EC 2.4.2.1
   Phosphate + Deoxyinosine <-> HYXN + deoxyribose-1-phosphate  (cytosol)
   Genes: NZ_DS483518_1_75
   KEGG R02748; MetaNetX MNXR103348

9. deoxyuridine:orthophosphate 2-deoxy-D-ribosyltransferase (rxn01799_c0), EC 2.4.2.3, 2.4.2.2
   Phosphate + Deoxyuridine <-> Uracil + deoxyribose-1-phosphate  (cytosol)
   Genes: NZ_DS483518_1_75
   KEGG R02484; MetaNetX MNXR97818

10. purine-nucleoside:phosphate ribosyltransferase (rxn01684_c0), EC 2.4.2.1
   Phosphate + Nebularine <-> Ribose 1-phosphate + Purine  (cytosol)
   Genes: NZ_DS483518_1_75
   KEGG R08368; MetaNetX MNXR103350

11. N-Ribosylnicotinamide:orthophosphate ribosyltransferase (rxn01646_c0), EC 2.4.2.1
   Phosphate + N-Ribosylnicotinamide -> H+ + Ribose 1-phosphate + Nicotinamide  (cytosol)
   Genes: NZ_DS483518_1_75
   KEGG R02294; MetaNetX MNXR103048

12. Nicotinate D-ribonucleoside:orthophosphate ribosyltransferase (rxn01647_c0), EC 2.4.2.1
   Phosphate + Nicotinate D-ribonucleoside -> H+ + Ribose 1-phosphate + Niacin  (cytosol)
   Genes: NZ_DS483518_1_75
   KEGG R02295; MetaNetX MNXR102011

13. Xanthosine:orthophosphate ribosyltransferase (rxn01649_c0), EC 2.4.2.1
   Phosphate + Xanthosine -> Ribose 1-phosphate + XAN  (cytosol)
   Genes: NZ_DS483518_1_75
   KEGG R02297; MetaNetX MNXR103349

Genes: NZ_DS483518_1_177, NZ_DS483518_1_75